Benzoate degradation - Lentilactobacillus buchneri NRRL B-30929
KEGG pathway lbh00362
Organism: Lentilactobacillus buchneri NRRL B-30929 (Prokaryotes > Bacteria > Bacilli > Lentilactobacillus)
Derived from the reference map by orthology, which does not show that the pathway is active here.
Class: Metabolism > Xenobiotics biodegradation and metabolism

Reactions:
2-Hydroxymuconate <=> gamma-Oxalocrotonate (R03966, EC 5.3.2.6). Catalysed by 4-oxalocrotonate tautomerase: Lbuc_1061.
2-Carboxy-2,5-dihydro-5-oxofuran-2-acetate <=> 2-Oxo-2,3-dihydrofuran-5-acetate. 2-Carboxy-2,5-dihydro-5-oxofuran-2-acetate <=> 2-Oxo-2,3-dihydrofuran-5-acetate + CO2 (R03470, EC 4.1.1.44). Catalysed by 4-carboxymuconolactone decarboxylase: Lbuc_1779.
(S)-3-Hydroxybutanoyl-CoA => Acetoacetyl-CoA. (S)-3-Hydroxybutanoyl-CoA + NADP+ <=> Acetoacetyl-CoA + NADPH + H+ (R01976, EC 1.1.1.157). Catalysed by 3-hydroxybutyryl-CoA dehydrogenase: Lbuc_0069, Lbuc_2291.
Acetoacetyl-CoA => Acetyl-CoA. 2 Acetyl-CoA <=> CoA + Acetoacetyl-CoA (R00238, EC 2.3.1.9). Catalysed by acetyl-CoA C-acetyltransferase: Lbuc_2067, Lbuc_2177.
